Organism: Saccharomyces cerevisiae
Category: Metabolic

Description
The biosynthesis of cardiolipin (CL) begins in the endoplasmic reticulum. Glycerone phosphate interacts with an NADPH resulting in the release of NADP and glycerol 3-phosphate. Glycerol 3-phosphate reacts with glycerol-3-phosphate O-acyltransferase resulting in the release of 1-acyl-sn-glycerol 3-phosphate (lysophosphatidic acid or LysoPA). The resulting compound reacts with an acyl-CoA via lysophosphatidate acyltransferase, resulting in the release of a phosphatidic acid (PA or 1,2-diacyl-sn-glycerol 3-phosphate). Phosphatidic acid is transported to the mitochondrial outer membrane. Once in, it gets transported into the mitochondrial inner membrane. The phosphatidic acid reacts with cytidine triphosphate through a phosphatidate cytidyltransferase resulting in the release of a CDP-diacylglycerol (CDP-DG). The resulting compound reacts with a glycerol 3-phosphate through a CDP-diacylglycerol-glycerol-3-phosphate 3-phosphatidyltransferase resulting in the release of cytidine monophosphate and phosphatidylglycerophosphate (PGP). PGP reacts with phosphatidylglycerophosphatase GEP4 resulting in the release of phosphatidylglycerol (PG). PG reacts with a CDP-DG through a cardiolipin synthase resulting in the release of CL and cytidine monophosphate. Cardiolipin remodelling begins with the removal of an acyl chain to form 1-monolysocardiolipin (1-MLCL) via the lipase Cld1p. This is followed by the enzyme Taz1p transferring an acyl chain from a phospholipid (e.g. phosphatidylcholine) to reform cardiolipin.

Proteins
Glycerol-3-phosphate O-acyltransferase 2 (GPT2, P36148); Glycerol-3-phosphate O-acyltransferase 1 (SCT1, P32784); acyl-CoA:lyso-phospholipid acyltransferase (ALE1, Q08548); Probable 1-acyl-sn-glycerol-3-phosphate acyltransferase (SLC1, P33333); Lipase 4 (TGL4, P36165); Lysophosphatidic acid:oleoyl-CoA acyltransferase 1 (LOA1, Q06508); Lipase 5 (TGL5, Q12043); CDP-diacylglycerol--glycerol-3-phosphate 3-phosphatidyltransferase (PGS1, P25578); Phosphatidate cytidylyltransferase, mitochondrial (TAM41, P53230); Phosphatidylglycerophosphatase GEP4, mitochondrial (GEP4, P38812); Protein UPS1, mitochondrial (UPS1, Q05776); Mitochondrial distribution and morphology protein 34 (MDM34, P53083); Phosphatidate cytidylyltransferase (CDS1, P38221); Mitochondrial distribution and morphology protein 35 (MDM35, O60200); Maintenance of mitochondrial morphology protein 1 (MMM1, P41800); Mitochondrial distribution and morphology protein 10 (MDM10, P18409); Mitochondrial distribution and morphology protein 12 (MDM12, Q92328); Cardiolipin synthase (CMP-forming) (CRD1, Q07560); lipase Cldp1 (CENPK1137D_3078, N1P9W4); transacylase Taz1p (CENPK1137D_1833, N1NWI7)

Metabolites
(2E)-Hexadecenoyl-CoA; 1-MLCL(0:0/16:0/16:0/16:0); 1-palmitoylglycerol 3-phosphate; 2-MLCL(16:0/16:0/16:0/0:0); CDP-DG(15:1(9Z)/16:0); CDP-DG(16:1(9Z)/25:1(11Z)); CL(15:1(9Z)/16:0/16:1(9Z)/25:1(11Z)); Coenzyme A; Cytidine monophosphate; Cytidine triphosphate; Glycerol 3-phosphate; Glycerone phosphate; Hydrogen Ion; NADP; NADPH; PA(15:1(9Z)/16:0); PG(15:1(9Z)/16:0); PGP(15:1(9Z)/16:0); Palmityl-CoA; Phosphate; Pyrophosphate; Water

Reactions
1. Hydrogen Ion + Glycerone phosphate + NADPH => NADP + Glycerol 3-phosphate
2. (2E)-Hexadecenoyl-CoA + Glycerol 3-phosphate => Coenzyme A + 1-palmitoylglycerol 3-phosphate; catalysed by Glycerol-3-phosphate O-acyltransferase (GPT2, SCT1)
3. Palmityl-CoA + 1-palmitoylglycerol 3-phosphate => Coenzyme A + PA(15:1(9Z)/16:0); catalysed by oleoyl-CoA: lysophosphatidate acyltransferase (LOA1, ALE1, TGL4, SLC1, TGL5)
4. Transport: PA(15:1(9Z)/16:0) [Mitochondrial Outer Membrane] => PA(15:1(9Z)/16:0) [Inner Membrane]; transporter: Ups1/Mdm35p heterodimer (UPS1, MDM35)
5. Transport: PA(15:1(9Z)/16:0) [Endoplasmic Reticulum] => PA(15:1(9Z)/16:0) [Mitochondrial Outer Membrane]; transporter: ERMES COMPLEX (MMM1, MDM12, MDM10, MDM34)
6. Cytidine triphosphate + Hydrogen Ion + PA(15:1(9Z)/16:0) => CDP-DG(15:1(9Z)/16:0) + Pyrophosphate; catalysed by Phosphatidate cytidylyltransferase (CDS1, TAM41); EC 2.7.7.41
7. CDP-DG(15:1(9Z)/16:0) + Glycerol 3-phosphate => Cytidine monophosphate + PGP(15:1(9Z)/16:0) + Hydrogen Ion; catalysed by CDP-diacylglycerol--glycerol-3-phosphate 3-phosphatidyltransferase (PGS1); EC 2.7.8.5
8. PGP(15:1(9Z)/16:0) + Water => PG(15:1(9Z)/16:0) + Phosphate; catalysed by Phosphatidylglycerophosphatase GEP4, mitochondrial (GEP4); EC 3.1.3.27
9. PG(15:1(9Z)/16:0) + CDP-DG(16:1(9Z)/25:1(11Z)) => Cytidine monophosphate + CL(15:1(9Z)/16:0/16:1(9Z)/25:1(11Z)) + Hydrogen Ion; catalysed by Cardiolipin synthase (CMP-forming) (CRD1); EC 2.7.8.41
10. CL(15:1(9Z)/16:0/16:1(9Z)/25:1(11Z)) => CL(15:1(9Z)/16:0/16:1(9Z)/25:1(11Z)) (the change is not specified)
11. CL(15:1(9Z)/16:0/16:1(9Z)/25:1(11Z)) => 1-MLCL(0:0/16:0/16:0/16:0); catalysed by lipase Cldp1 (CENPK1137D_3078)
12. 1-MLCL(0:0/16:0/16:0/16:0) => 2-MLCL(16:0/16:0/16:0/0:0)
13. 2-MLCL(16:0/16:0/16:0/0:0) => 2-MLCL(16:0/16:0/16:0/0:0) (the change is not specified)
14. 2-MLCL(16:0/16:0/16:0/0:0) => CL(15:1(9Z)/16:0/16:1(9Z)/25:1(11Z)); catalysed by transacylase Taz1p (CENPK1137D_1833)

Pathway: Cardiolipin Biosynthesis CL(15:1(9Z)/16:0/16:1(9Z)/25:1(11Z)) (SMP0011473, PW012331)